Reactions with no subsystem in Vibrio cholerae O395 (part 1 of 4)
Subsystem of Vibrio_cholerae_O395_SEED_model (yw595/SEED), a genome-scale metabolic model of Vibrio cholerae O395. It holds 615 reactions and 325 genes.

reaction | equation | compartment | EC | gene rule | PMID
rxn05313: PIt8 | Phosphate [extracellular] + 3 Na+_Na [extracellular] <=> Phosphate [cytosol] + 3 Na+_Na [cytosol] | several | 2.A.58.-.- | peg.1045 | -
rxn05298: GLUt4i | L-Glutamate [extracellular] + Na+_Na [extracellular] <=> L-Glutamate [cytosol] + Na+_Na [cytosol] | several | - | peg.79 | -
rxn12634: aminopeptidase | H2O + gly-glu-L <=> L-Glutamate + Glycine | cytosol | - | (peg.1109) or (peg.1815) or (peg.2466) or (peg.2481) or (peg.2671) or (peg.2764) | -
rxn00350: glutathione hydralase (periplasmic) | H2O + GSH <=> L-Glutamate + Cys-Gly | cytosol | 2.3.2.2 | (peg.3082) or (peg.426) | -
rxn02791: (5-Glutamyl)-peptide:amino-acid 5-glutamyltransferase | L-Glutamate + L-3-Cyanoalanine <=> H2O + gamma-Glutamyl-beta-cyanoalanine | cytosol | 2.3.2.2 | (peg.3082) or (peg.426) | -
rxn12640: aminopeptidase | H2O + ala-L-glu-L <=> L-Glutamate + L-Alanine | cytosol | - | (peg.1109) or (peg.1815) or (peg.2466) or (peg.2481) or (peg.2671) or (peg.2764) | -
rxn00194: L-Glutamate 1-carboxy-lyase | L-Glutamate + H+ => CO2 + GABA | cytosol | 4.1.1.19 | peg.1480 | -
rxn01459: 4-Aminobutyraldehyde:NAD+ oxidoreductase | H2O + NADP + 4-Aminobutanal <=> NADPH + 2 H+ + GABA | cytosol | 1.2.1.3 | (peg.1161) or (peg.158) or (peg.2081) | -
rxn01851: 4-aminobutanal:NAD+ 1-oxidoreductase | H2O + NAD + 4-Aminobutanal <=> NADH + 2 H+ + GABA | cytosol | 1.2.1.3 | (peg.1161) or (peg.158) or (peg.2081) | -
rxn00527: L-Tyrosine:2-oxoglutarate aminotransferase | 2-Oxoglutarate + L-Tyrosine <=> L-Glutamate + p-hydroxyphenylpyruvate | cytosol | 2.6.1.1, 2.6.1.9 | peg.1466 | -
rxn00493: L-Phenylalanine:2-oxoglutarate aminotransferase | 2-Oxoglutarate + L-Phenylalanine <=> L-Glutamate + Phenylpyruvate | cytosol | 2.6.1.1, 2.6.1.9 | peg.1466 | -
rxn02792: (5-Glutamyl)-peptide:amino-acid 5-glutamyltransferase | L-Glutamate + H+ + L-3-Cyanoalanine => H2O + CO2 + gamma-Glutamyl-3-aminopropiononitrile | cytosol | 2.3.2.2 | (peg.3082) or (peg.426) | -
rxn02339: 4-Hydroxy-L-glutamate:2-oxoglutarate aminotransferase | 2-Oxoglutarate + 4-Hydroxy-L-glutamate <=> L-Glutamate + 4-Hydroxy-2-oxoglutarate | cytosol | 2.6.1.23 | (peg.1650) or (peg.390) | -
rxn01210: 10-Formyltetrahydrofolate:L-glutamate ligase (ADP-forming) | ATP + L-Glutamate + 10-Formyltetrahydrofolate => ADP + Phosphate + H+ + 10-Formyl-THF-L-glutamate | cytosol | 6.3.2.12 | peg.1305 | -
bio00248: Biomass | 34.7965 H2O + 40.1701 ATP + 0.00556904 NAD + 0.00556904 NADP + 0.00556904 CoA + 0.00556904 FAD + 0.00556904 Pyridoxal phosphate + 0.00556904 S-Adenosyl-L-methionine + 0.256013 L-Glutamate + 0.00556904 Mn2+ + 0.595803 Glycine + 0.00556904 Zn2+ + 0.500058 L-Alanine + 0.209101 GTP + 0.333546 L-Lysine + 0.234679 L-Aspartate + 0.00556904 Sulfate + 0.288275 L-Arginine + 0.129877 CTP + 0.256013 L-Glutamine + 0.209702 L-Serine + 0.00556904 Cu2+ + 0.149341 L-Methionine + 0.140267 UTP + 0.00556904 Ca2+ + 0.0551573 L-Tryptophan + 0.180562 L-Phenylalanine + 0.134251 L-Tyrosine + 0.0889802 L-Cysteine + 0.00556904 Cl- + 0.438657 L-Leucine + 0.0123251 dATP + 0.0926226 L-Histidine + 0.215426 L-Proline + 0.234679 L-Asparagine + 0.00556904 Co2+ + 0.411598 L-Valine + 0.246647 L-Threonine + 0.00556904 Calomide + 0.00556904 K+ + 0.00556904 Riboflavin + 0.0111691 dGTP + 0.00556904 Mg_Mg + 0.00556904 Spermidine + 0.282551 L-Isoleucine + 0.0111691 dCTP + 0.0123251 TTP + 0.0290879 Bactoprenyl diphosphate + 0.00556904 Fe2+ + 0.00556904 fe3 + 0.00556904 ACP + 0.00556904 2-Demethylmenaquinone 8 + 0.0290879 core oligosaccharide lipid A + 0.00556904 Menaquinone 8 + 0.0143985 phosphatidylethanolamine dioctadecanoyl + 0.0290879 Peptidoglycan polymer (n subunits) + 0.0143985 Diisoheptadecanoylphosphatidylethanolamine + 0.0143985 Dianteisoheptadecanoylphosphatidylethanolamine + 0.0143985 Stearoylcardiolipin (B. subtilis) + 0.0143985 Isoheptadecanoylcardiolipin (B. subtilis) + 0.0143985 Anteisoheptadecanoylcardiolipin (B. subtilis) + Protein biosynthesis + DNA replication + RNA transcription => 40 ADP + 39.9944 Phosphate + 0.602394 PPi + 40 H+ + 0.00556904 Dimethylbenzimidazole + 0.00556904 Cobinamide + Biomass + 0.00556904 apo-ACP + 0.0290879 Peptidoglycan polymer (n-1 subunits) | cytosol | - | UNIVERSAL | -
rxn10199: Peptidoglycan subunit synthesis | Undecaprenyl-diphospho-N-acetylmuramoyl--N-acetylglucosamine-L-ala-D-glu-meso-2-6-diaminopimeloyl-D-ala-D-ala + Peptidoglycan polymer (n-1 subunits) <=> Bactoprenyl diphosphate + Peptidoglycan polymer (n subunits) | cytosol | - | (peg.2793) or (peg.977) | -
rxn01636: N2-Acetyl-L-ornithine:L-glutamate N-acetyltransferase | L-Glutamate + N-Acetylornithine <=> Ornithine + N-Acetyl-L-glutamate | cytosol | 2.3.1.35 | GAPFILLING | -
rxn10131: arginine/ornithine antiporter | L-Arginine [extracellular] + Ornithine [cytosol] <=> L-Arginine [cytosol] + Ornithine [extracellular] | several | - | peg.3294 | -
rxn10182: putrescine/ornithine antiporter | Ornithine [cytosol] + Putrescine [extracellular] <=> Ornithine [extracellular] + Putrescine [cytosol] | several | - | peg.160 | -
rxn01406: S-Adenosylmethioninamine:putrescine 3-aminopropyltransferase | Putrescine + S-Adenosylmethioninamine <=> H+ + 5-Methylthioadenosine + Spermidine | cytosol | 2.5.1.16 | GAPFILLING | -
rxn09264: Spermidine acetyltransferase | Acetyl-CoA + Spermidine => CoA + H+ + N1-Acetylspermidine | cytosol | 2.3.1.57 | peg.253 | -
rxn09265: Spermidine acetyltransferase (N8) | Acetyl-CoA + Spermidine => CoA + H+ + N8-Acetylspermidine | cytosol | 2.3.1.57 | peg.253 | -
rxn12636: aminopeptidase | H2O + H+ + met-L-ala-L <=> L-Alanine + L-Methionine | cytosol | - | (peg.1109) or (peg.1815) or (peg.2466) or (peg.2481) or (peg.2671) or (peg.2764) | -
rxn12644: aminopeptidase | H2O + ala-L-Thr-L <=> L-Alanine + L-Threonine | cytosol | - | (peg.1109) or (peg.1815) or (peg.2466) or (peg.2481) or (peg.2671) or (peg.2764) | -
rxn12642: aminopeptidase | H2O + Ala-His <=> L-Alanine + L-Histidine | cytosol | 3.4.13.18 | (peg.1109) or (peg.1815) or (peg.2466) or (peg.2481) or (peg.2671) or (peg.2764) | -
rxn12639: aminopeptidase | H2O + Ala-Gln <=> L-Alanine + L-Glutamine | cytosol | 3.4.13.18 | (peg.1109) or (peg.1815) or (peg.2466) or (peg.2481) or (peg.2671) or (peg.2764) | -
rxn02286: UDP-N-acetylmuramate:L-alanine ligase (ADP-forming) | ATP + L-Alanine + UDP-MurNAc => ADP + Phosphate + H+ + UDP-N-acetylmuramoyl-L-alanine | cytosol | 6.3.2.8 | peg.2582 | -
rxn02008: UDP-N-acetylmuramoyl-L-alanine:D-glutamate ligase(ADP-forming) | ATP + D-Glutamate + UDP-N-acetylmuramoyl-L-alanine => ADP + Phosphate + H+ + UDP-N-acetylmuramoyl-L-alanyl-D-glutamate | cytosol | 6.3.2.9 | peg.2585 | -
rxn02900: (2-Aminoethyl)phosphonate:pyruvate aminotransferase | Pyruvate + Ciliatine <=> L-Alanine + Phosphonoacetaldehyde | cytosol | 2.6.1.37 | peg.475 | -
rxn12643: aminopeptidase | H2O + Ala-Leu <=> L-Alanine + L-Leucine | cytosol | 3.4.13.18 | (peg.1109) or (peg.1815) or (peg.2466) or (peg.2481) or (peg.2671) or (peg.2764) | -
rxn12641: aminopeptidase | H2O + L-alanylglycine <=> Glycine + L-Alanine | cytosol | 3.4.13.18 | (peg.1109) or (peg.1815) or (peg.2466) or (peg.2481) or (peg.2671) or (peg.2764) | -
rxn12846: Gly-Phe aminopeptidase | H2O + Gly-Phe <=> Glycine + L-Phenylalanine | cytosol | 3.4.11.2 | (peg.1109) or (peg.1815) or (peg.2466) or (peg.2481) or (peg.2671) or (peg.2764) | -
rxn12637: aminopeptidase | H2O + gly-asp-L <=> Glycine + L-Aspartate | cytosol | 3.4.13.18 | (peg.1109) or (peg.1815) or (peg.2466) or (peg.2481) or (peg.2671) or (peg.2764) | -
rxn12844: Gly-Cys aminopeptidase | H2O + Gly-Cys <=> Glycine + L-Cysteine | cytosol | 3.4.11.2 | (peg.1109) or (peg.1815) or (peg.2466) or (peg.2481) or (peg.2671) or (peg.2764) | -
rxn12645: aminopeptidase | H2O + gly-asn-L <=> Glycine + L-Asparagine | cytosol | - | (peg.1109) or (peg.1815) or (peg.2466) or (peg.2481) or (peg.2671) or (peg.2764) | -
rxn12847: Gly-Try aminopeptidase | H2O + Gly-Tyr <=> Glycine + L-Tyrosine | cytosol | 3.4.11.2 | (peg.1109) or (peg.1815) or (peg.2466) or (peg.2481) or (peg.2671) or (peg.2764) | -
rxn05735: aldehyde dehydrogenase (aminoacetaldehyde, NAD) | H2O + NAD + Aminoacetaldehyde <=> NADH + Glycine + 2 H+ | cytosol | - | (peg.1161) or (peg.158) or (peg.2081) | -
rxn05582: glycine transport in/out via proton symport | Glycine [extracellular] + H+ [extracellular] <=> Glycine [cytosol] + H+ [cytosol] | several | 2.A.3.1.- | peg.1637 | -
rxn12845: Gly-Leu aminopeptidase | H2O + Gly-Leu <=> Glycine + L-Leucine | cytosol | 3.4.11.2 | (peg.1109) or (peg.1815) or (peg.2466) or (peg.2481) or (peg.2671) or (peg.2764) | -
rxn12635: aminopeptidase | H2O + Gly-Met <=> Glycine + L-Methionine | cytosol | 3.4.13.18 | (peg.1109) or (peg.1815) or (peg.2466) or (peg.2481) or (peg.2671) or (peg.2764) | -
rxn00650: membrane alanyl aminopeptidase | H2O + Cys-Gly <=> Glycine + L-Cysteine | cytosol | 3.4.11.2 | (peg.1109) or (peg.1815) or (peg.2466) or (peg.2481) or (peg.2671) or (peg.2764) | -
rxn12646: aminopeptidase | H2O + Gly-Gln <=> Glycine + L-Glutamine | cytosol | 3.4.13.18 | (peg.1109) or (peg.1815) or (peg.2466) or (peg.2481) or (peg.2671) or (peg.2764) | -
rxn00414: Carbon-dioxide:L-glutamine amido-ligase (ADP-forming, | H2O + 2 ATP + L-Glutamine + H2CO3 => 2 ADP + Phosphate + L-Glutamate + H+ + Carbamoylphosphate | cytosol | 6.3.5.5 | peg.2572 and peg.2573 | -
rxn01018: Carbamoyl-phosphate:L-aspartate carbamoyltransferase | L-Aspartate + Carbamoylphosphate => Phosphate + 2 H+ + N-Carbamoyl-L-aspartate | cytosol | 2.1.3.2 | peg.2679 and peg.2680 | -
rxn01465: (S)-Dihydroorotate amidohydrolase | H2O + S-Dihydroorotate <=> H+ + N-Carbamoyl-L-aspartate | cytosol | 3.5.2.3 | peg.271 | -
rxn00566: L-Cysteine L-homocysteine-lyase (deaminating) | H2O + L-Cysteine => NH3 + Pyruvate + H2S | cytosol | 4.4.1.1 | peg.1970 | -
rxn08792: L-Lactate dehydrogenase (ubiquinone) | L-Lactate + Ubiquinone-8 <=> Pyruvate + Ubiquinol-8 | cytosol | 1.1.2.3 | peg.225 | -
rxn05518: cellobiose transport via PEP:Pyr PTS | Phosphoenolpyruvate [cytosol] + CELB [extracellular] <=> Pyruvate [cytosol] + cellobiose 6-phoshate [cytosol] | several | - | (peg.1639 and peg.1640) or (peg.1639 and peg.1640 and peg.1641) | -
rxn05226: Glucose-phosphotransferase (PTS) system | D-Glucose [extracellular] + Phosphoenolpyruvate [cytosol] <=> Pyruvate [cytosol] + D-glucose-6-phosphate [cytosol] | several | - | peg.1274 and peg.2248 and peg.1276 and peg.1275 | -
rxn05560: D-fructose transport via PEP:Pyr PTS | Phosphoenolpyruvate [cytosol] + D-Fructose [extracellular] <=> Pyruvate [cytosol] + D-fructose-1-phosphate [cytosol] | several | - | (peg.2084 and peg.2085 and peg.1276 and peg.1275) or (peg.2088 and peg.1276 and peg.1275) or (peg.392 and peg.1276 and peg.1275) or (peg.394 and peg.1276 and peg.1275) | -
rxn08291: D-Amino acid dehydrogenase | H2O + FAD + D-Alanine <=> NH3 + Pyruvate + FADH2 | cytosol | 1.4.99.1 | peg.1137 | -
rxn05485: N-Acetyl-D-glucosamine transport via PEP:Pyr PTS | Phosphoenolpyruvate [cytosol] + N-Acetyl-D-glucosamine [extracellular] <=> Pyruvate [cytosol] + N-Acetyl-D-glucosamine 6-phosphate [cytosol] | several | - | peg.1299 and peg.1276 and peg.1275 | -
rxn02005: trehalose transport via PEP:Pyr PTS | Phosphoenolpyruvate [cytosol] + TRHL [extracellular] <=> Pyruvate [cytosol] + Trehalose 6-phosphate [cytosol] | several | 2.7.1.69 | peg.1231 and peg.1276 and peg.1275 | -
rxn05655: sucrose transport via PEP:Pyr PTS | Phosphoenolpyruvate [cytosol] + Sucrose [extracellular] <=> Pyruvate [cytosol] + 6-Phosphosucrose [cytosol] | several | - | peg.517 and peg.1276 and peg.1275 | -
rxn05617: mannitol transport via PEP:Pyr PTS | Phosphoenolpyruvate [cytosol] + D-Mannitol [extracellular] <=> Pyruvate [cytosol] + D-mannitol-1-phosphate [cytosol] | several | - | peg.175 and peg.1276 and peg.1275 | -
rxn05607: maltose transport via PEP:Pyr PTS | Phosphoenolpyruvate [cytosol] + Maltose [extracellular] <=> Pyruvate [cytosol] + maltose-6-phosphate [cytosol] | several | - | peg.189 and peg.1276 and peg.1275 | -
rxn00745: Phosphoenolpyruvate:glycerone phosphotransferase | Phosphoenolpyruvate + Glycerone <=> Pyruvate + Glycerone-phosphate | cytosol | 2.7.1.121 | peg.1276 and peg.1275 | -
rxn05567: Galactitol transport via PEP:Pyr PTS | Phosphoenolpyruvate [cytosol] + Dulcose [extracellular] <=> Pyruvate [cytosol] + Galactitol 1-phosphate [cytosol] | several | - | peg.1276 and peg.1275 | -
rxn10175: Fructose transport via PEP:Pyr PTS (f6p generating) | Phosphoenolpyruvate [cytosol] + D-Fructose [extracellular] <=> Pyruvate [cytosol] + D-fructose-6-phosphate [cytosol] | several | - | peg.1276 and peg.1275 | -
rxn05610: D-mannose transport via PEP:Pyr PTS | Phosphoenolpyruvate [cytosol] + D-Mannose [extracellular] <=> Pyruvate [cytosol] + D-mannose-6-phosphate [cytosol] | several | - | peg.1276 and peg.1275 | -
rxn05569: D-glucosamine transport via PEP:Pyr PTS | Phosphoenolpyruvate [cytosol] + GLUM [extracellular] <=> Pyruvate [cytosol] + D-Glucosamine phosphate [cytosol] | several | - | peg.1276 and peg.1275 | -
rxn10183: N-acetyl-D-mannosamine transport via PTS | Phosphoenolpyruvate [cytosol] + N-Acetyl-D-mannosamine [extracellular] <=> Pyruvate [cytosol] + N-Acetylmannosamine 6-phosphate [cytosol] | several | - | peg.1276 and peg.1275 | -
rxn10184: D-sorbitol transport via PEP:Pyr PTS | Phosphoenolpyruvate [cytosol] + Sorbitol [extracellular] <=> Pyruvate [cytosol] + Sorbitol 6-phosphate [cytosol] | several | - | peg.1276 and peg.1275 | -
rxn01870: D-Fructose 1-phosphate D-glyceraldehyde-3-phosphate-lyase | D-fructose-1-phosphate <=> Glycerone-phosphate + D-Glyceraldehyde | cytosol | 4.1.2.13 | peg.894 | -
rxn01977: alpha-D-Glucose 6-phosphate ketol-isomerase | D-glucose-6-phosphate <=> beta-D-Glucose 6-phosphate | cytosol | 5.1.3.15 | peg.3247 | -
rxn09992: Salicin 6-phosphate glucohydrolase | H2O + Salicin-6P <=> D-glucose-6-phosphate + Saligenin | cytosol | 3.2.1.86 | peg.1642 | -
rxn00608: 6-Phospho-beta-D-glucosyl-(1,4)-D-gluxose glucohydrolase | H2O + cellobiose 6-phoshate <=> D-Glucose + D-glucose-6-phosphate | cytosol | 3.2.1.86 | peg.1642 | -
rxn08126: Amylomaltase (maltotriose) | Maltose + Amylotriose <=> D-Glucose + Maltotetraose | cytosol | 2.4.1.25, 2.4.1.8, 3.2.1.20 | peg.103 | -
rxn08127: Amylomaltase (maltotetraose) | Maltose + Maltotetraose <=> D-Glucose + Maltopentaose | cytosol | 2.4.1.25, 2.4.1.8, 3.2.1.20 | peg.103 | -
rxn08128: Amylomaltase (maltopentaose) | Maltose + Maltopentaose <=> D-Glucose + Maltohexaose | cytosol | 2.4.1.25, 2.4.1.8, 3.2.1.20 | peg.103 | -
rxn08129: Amylomaltase (maltohexaose) | Maltose + Maltohexaose <=> D-Glucose + Maltoheptaose | cytosol | 2.4.1.25 | peg.103 | -
rxn08025: Arbutin 6-phosphate glucohydrolase | H2O + Arbutin-6P <=> D-glucose-6-phosphate + Quinol | cytosol | 3.2.1.86 | peg.1642 | -
rxn00704: alpha-D-Glucose 1-phosphate 1,6-phosphomutase | Glucose-1-phosphate <=> D-glucose-6-phosphate | cytosol | 5.4.2.5 | peg.2323 | -
rxn09310: thiazole phosphate synthesis | ATP + L-Tyrosine + L-Cysteine + 1-deoxy-D-xylulose5-phosphate => H2O + CO2 + PPi + AMP + L-Alanine + 4-Methyl-5--2-phosphoethyl-thiazole + 4-Hydroxy-benzylalcohol | cytosol | - | (peg.1102 and peg.1216 and peg.2990 and peg.2991 and peg.2992 and peg.3345) or (peg.1216 and peg.1557 and peg.2990 and peg.2991 and peg.2992 and peg.3345) or (peg.1216 and peg.2507 and peg.2990 and peg.2991 and peg.2992 and peg.3345) | -
rxn12633: aminopeptidase | H2O + ala-L-asp-L <=> L-Alanine + L-Aspartate | cytosol | 3.4.13.18 | (peg.1109) or (peg.1815) or (peg.2466) or (peg.2481) or (peg.2671) or (peg.2764) | -
rxn00262: L-Aspartic acid:oxygen oxidoreductase (deaminating) | H2O + O2 + L-Aspartate => NH3 + H2O2 + Oxaloacetate | cytosol | 1.4.3.2 | peg.2646 | -
rxn00346: L-Aspartate 1-carboxy-lyase | L-Aspartate + H+ => CO2 + beta-Alanine | cytosol | 4.1.1.15 | GAPFILLING | -
rxn12376: transport of 4-hydroxybenzyl alcohol [extraorganism-cytosol](passive) | 4-Hydroxy-benzylalcohol [extracellular] <=> 4-Hydroxy-benzylalcohol [cytosol] | several | - | GAPFILLING | -
rxn06077: L-methionine:oxidized-thioredoxin S-oxidoreductase | H2O + L-Methionine + trdox <=> L-Methionine S-oxide + trdrd | cytosol | 1.8.4.13 | (peg.2712) or (peg.484) | -
rxn05234: Ribonucleotide reductase: GTP | GTP + trdrd => H2O + dGTP + trdox | cytosol | 1.17.4.2 | peg.388 | -
rxn01370: dGTP:uridine 5'-phosphotransferase | dGTP + Uridine <=> UMP + dGDP | cytosol | 2.7.1.48 | peg.1337 | -
rxn01674: dCTP:uridine 5'-phosphotransferase | Uridine + dCTP <=> UMP + dCDP | cytosol | 2.7.1.48 | peg.1337 | -
rxn00715: ITP:uridine 5'-phosphotransferase | ITP + Uridine <=> IDP + UMP | cytosol | 2.7.1.48 | peg.1337 | -
rxn00707: ITP:cytidine 5'-phosphotransferase | ITP + Cytidine <=> CMP + IDP | cytosol | 2.7.1.48 | peg.2167 | -
rxn00712: UTP:uridine 5'-phosphotransferase | UTP + Uridine <=> UDP + UMP | cytosol | 2.7.1.48 | peg.1337 | -
rxn03904: UDPMurAc(oyl-L-Ala-D-gamma-Glu-L-Lys-D-Ala-D-Ala):undecaprenyl- | Undecaprenylphosphate + UDP-N-acetylmuramoyl-L-alanyl-D-glutamyl-6-carboxy-L-lysyl-D-alanyl- D-alanine <=> UMP + Undecaprenyl-diphospho-N-acetylmuramoyl-L-alanyl-D-glutamyl-meso-2-6-diaminopimeloyl-D-alanyl-D-alanine | cytosol | 2.7.8.13 | peg.2586 | -
rxn01679: dUTP:uridine 5'-phosphotransferase | Uridine + dUTP <=> UMP + dUDP | cytosol | 2.7.1.48 | peg.1337 | -
rxn01129: dATP:uridine 5'-phosphotransferase | dATP + Uridine <=> UMP + dADP | cytosol | 2.7.1.48 | peg.1337 | -
rxn00119: ATP:nucleoside-phosphate phosphotransferase | ATP + UMP <=> ADP + UDP | cytosol | 2.7.4.4 | peg.2463 | -
rxn03903: UDPMurAc(oyl-L-Ala-D-gamma-Glu-L-Lys-D-Ala-D-Ala):undecaprenyl- | Undecaprenylphosphate + UDPMurAc(oyl-L-Ala-D-gamma-Glu-L-Lys-D-Ala-D-Ala) <=> UMP + MurAc(oyl-L-Ala-D-gamma-Glu-L-Lys-D-Ala-D-Ala)-diphospho- undecaprenol | cytosol | 2.7.8.13 | peg.2586 | -
rxn01516: dTTP:uridine 5'-phosphotransferase | Uridine + TTP <=> UMP + dTDP | cytosol | 2.7.1.48 | peg.1337 | -
rxn00709: ATP:uridine 5'-phosphotransferase | ATP + Uridine <=> ADP + UMP | cytosol | 2.7.1.48 | peg.1337 | -
rxn00713: GTP:uridine 5'-phosphotransferase | GTP + Uridine <=> GDP + UMP | cytosol | 2.7.1.48 | peg.1337 | -
rxn10060: NAD kinase (dTTP) | NAD + TTP <=> NADP + dTDP | cytosol | 2.7.1.23 | peg.1186 | -
rxn01515: dTTP:cytidine 5'-phosphotransferase | TTP + Cytidine <=> CMP + dTDP | cytosol | 2.7.1.48 | peg.1337 | -
rxn09225: rhamnosyltransferase I (LPS core biosynthesis) | dTDP-rhamnose + kdo-phospho-heptosyl-phospho-heptosyl-heptosyl-kdo2-lipidA <=> dTDP + inner core oligosaccharide lipid A | cytosol | - | INITIALGAPFILLING | -
rxn08618: glucosyltransferase I (LPS core synthesis) | UDP-glucose + inner core oligosaccharide lipid A <=> UDP + glucosyl-inner core oligosaccharide lipid A | cytosol | 2.4.1.- | INITIALGAPFILLING | -
rxn08583: galactosyltransferase I (LPS core synthesis) | UDP-glucose + glucosyl-inner core oligosaccharide lipid A <=> UDP + galactosyl-glucosyl-inner core oligosaccharide lipid A | cytosol | 2.4.1.- | INITIALGAPFILLING | -
rxn08619: glucosyltransferase II (LPS core synthesis) | UDP-glucose + galactosyl-glucosyl-inner core oligosaccharide lipid A <=> UDP + glucosyl-galactosyl-glucosyl-inner core oligosaccharide lipid A | cytosol | 2.4.1.- | INITIALGAPFILLING | -
rxn08620: glucosyltransferase III (LPS core synthesis) | UDP-glucose + glucosyl-galactosyl-glucosyl-inner core oligosaccharide lipid A <=> UDP + glucosyl-glucosyl-galactosyl-glucosyl-inner core oligosaccharide lipid A | cytosol | 2.4.1.- | INITIALGAPFILLING | -
rxn08713: heptosyltransferase IV (LPS core synthesis) | ADP-L-glycero-D-manno-heptose + glucosyl-glucosyl-galactosyl-glucosyl-inner core oligosaccharide lipid A <=> ADP + core oligosaccharide lipid A | cytosol | 2.4.1.56 | INITIALGAPFILLING | -
rxn03933: UDP-N-acetylglucosamine-N-acetylmuramyl-(pentapeptide)pyrophosphoryl-undecaprenol N-acetylglucosamine transferase | UDP-N-acetylglucosamine + MurAc(oyl-L-Ala-D-gamma-Glu-L-Lys-D-Ala-D-Ala)-diphospho- undecaprenol <=> UDP + Undecaprenyl-diphospho-N-acetylmuramoyl-(N-acetylglucosamine)-L-alanyl-gamma-D-glutamyl-L-lysyl-D-alanyl-D-alanine | cytosol | 2.4.1.227 | peg.2583 | -
rxn03407: Undecaprenyl-diphospho-N-acetylmuramoyl-(N-acetylglucosamine)- | ATP + NH3 + Undecaprenyl-diphospho-N-acetylmuramoyl-(N-acetylglucosamine)-L-alanyl-gamma-D-glutamyl-L-lysyl-D-alanyl-D-alanine => ADP + Phosphate + H+ + Undecaprenyl-diphospho-N-acetylmuramoyl-(N-acetylglucosamine)-L-alanyl-D-isoglutaminyl-L-lysyl-D-alanyl-D-alanine | cytosol | 6.3.1.2 | peg.2893 | -
rxn09562: guanylate kinase (GMP:dATP) | dATP + GMP <=> GDP + dADP | cytosol | 2.7.4.8 | peg.2856 | -
rxn01128: dATP:cytidine 5'-phosphotransferase | dATP + Cytidine <=> CMP + dADP | cytosol | 2.7.1.48 | peg.1337 | -
rxn00839: ATP:nucleoside-diphosphate phosphatransferase | ATP + dADP <=> ADP + dATP | cytosol | 2.7.4.6 | peg.1110 | -
rxn01706: dUTP:cytidine 5'-phosphotransferase | dUTP + Cytidine <=> CMP + dUDP | cytosol | 2.7.1.48 | peg.1337 | -
rxn01517: ATP:dTMP phosphotransferase | ATP + dUMP <=> ADP + dUDP | cytosol | 2.7.4.4 | peg.2463 | -
rxn03408: UDP-N-acetylglucosamine-N-acetylmuramyl-(pentapeptide)pyrophosphoryl-undecaprenol N-acetylglucosamine transferase | UDP-N-acetylglucosamine + Undecaprenyl-diphospho-N-acetylmuramoyl-L-alanyl-D-glutamyl-meso-2-6-diaminopimeloyl-D-alanyl-D-alanine <=> UDP + Undecaprenyl-diphospho-N-acetylmuramoyl--N-acetylglucosamine-L-ala-D-glu-meso-2-6-diaminopimeloyl-D-ala-D-ala | cytosol | 2.4.1.227 | peg.2583 | -
rxn03409: Undecaprenyl-diphospho-N-acetylmuramoyl-(N-acetylglucosamine)- | ATP + NH3 + Undecaprenyl-diphospho-N-acetylmuramoyl--N-acetylglucosamine-L-ala-D-glu-meso-2-6-diaminopimeloyl-D-ala-D-ala => ADP + Phosphate + H+ + Undecaprenyl-diphospho-N-acetylmuramoyl-(N-acetylglucosamine)-L-alanyl-D-glutaminyl-meso-2,6-diaminopimeloyl-D-alanyl-D-alanine | cytosol | 6.3.1.2 | peg.2893 | -
rxn01705: dCTP:cytidine 5'-phosphotransferase | dCTP + Cytidine <=> CMP + dCDP | cytosol | 2.7.1.48 | peg.1337 | -
rxn01353: ATP:nucleoside-diphosphate phosphatransferase | ATP + dGDP <=> ADP + dGTP | cytosol | 2.7.4.6 | peg.1110 | -
rxn01510: dGTP:cytidine 5'-phosphotransferase | dGTP + Cytidine <=> CMP + dGDP | cytosol | 2.7.1.48 | peg.1337 | -
rxn06076: 2'-Deoxycytidine diphosphate:oxidized-thioredoxin 2'-oxidoreductase | CDP + trdrd => H2O + dCDP + trdox | cytosol | 1.17.4.1 | peg.1613 and peg.1614 | -
rxn05232: Ribonucleotide reductase: ATP | ATP + trdrd => H2O + dATP + trdox | cytosol | 1.17.4.2 | peg.388 | -
rxn05235: Ribonucleotide reductase: CTP | CTP + trdrd => H2O + dCTP + trdox | cytosol | 1.17.4.2 | peg.388 | -
rxn05233: Ribonucleotide reductase: GDP | GDP + trdrd => H2O + dGDP + trdox | cytosol | 1.17.4.1 | peg.1613 and peg.1614 | -
rxn05231: Ribonucleotide reductase: ADP | ADP + trdrd => H2O + dADP + trdox | cytosol | 1.17.4.1 | peg.1613 and peg.1614 | -
rxn05256: APSPTi | APS + trdrd => AMP + Sulfite + trdox | cytosol | 1.8.4.10 | peg.3255 | -
rxn06075: 2'-Deoxyuridine 5'-diphosphate:oxidized-thioredoxin | UDP + trdrd => H2O + dUDP + trdox | cytosol | 1.17.4.1 | peg.1613 and peg.1614 | -
rxn05236: Ribonucleotide reductase: UTP | UTP + trdrd => H2O + dUTP + trdox | cytosol | 1.17.4.2 | peg.388 | -
rxn09296: hydrogen peroxide reductase (thioredoxin) | H2O2 + trdrd => 2 H2O + trdox | cytosol | 1.11.1.- | peg.3189 | -
rxn05243: Branched chain amino acid:H+ symporter (Leucine) | H+ [extracellular] + L-Leucine [extracellular] <=> H+ [cytosol] + L-Leucine [cytosol] | several | - | peg.1034 | -
rxn05301: TYRt6 | H+ [extracellular] + L-Tyrosine [extracellular] <=> H+ [cytosol] + L-Tyrosine [cytosol] | several | 2.A.3.1.- | peg.618 | -
rxn00537: 2-Phosphonoacetaldehyde phosphonohydrolase | H2O + Phosphonoacetaldehyde => Phosphate + Acetaldehyde | cytosol | 3.11.1.1 | peg.477 | -
rxn05209: Proton sodium antiport | H+ [cytosol] + Na+_Na [extracellular] <=> H+ [extracellular] + Na+_Na [cytosol] | several | - | (peg.1463 and peg.2271) or (peg.2271 and peg.775) or (peg.1933) | -
rxn05221: Na+:proline symport | L-Proline [extracellular] + Na+_Na [extracellular] <=> L-Proline [cytosol] + Na+_Na [cytosol] | several | - | peg.154 | -
rxn08851: Lysophospholipase L2 (2-acylglycerophosphoglycerol, n-C18:1) | H2O + 2-Acyl-sn-glycero-3-phosphoglycerol octadec-11-enoyl <=> H+ + Glycerophosphoglycerol + octadecenoate | cytosol | 3.1.1.5 | peg.2934 | -
rxn08810: Lysophospholipase L1 (2-acylglycerophosphoglycerol, n-C12:0) (periplasm) | H2O + 1-Acyl-sn-glycero-3-phosphoglycerol dodecanoyl <=> H+ + ddca + Glycerophosphoglycerol | cytosol | 3.1.1.5 | peg.2934 | -
rxn08803: Lysophospholipase L1 (2-acylglycerophosphoethanolamine, n-C12:0) (periplasm) | H2O + 1-Acyl-sn-glycero-3-phosphoethanolamine dodecanoyl <=> H+ + Glycerophosphoethanolamine + ddca | cytosol | 3.1.1.5 | peg.2934 | -
rxn08842: Lysophospholipase L2 (2-acylglycerophosphoethanolamine, n-C16:1) | H2O + 2-Acyl-sn-glycero-3-phosphoethanolamine hexadec-9-enoyl <=> H+ + Glycerophosphoethanolamine + hexadecenoate | cytosol | 3.1.1.5 | peg.2934 | -
rxn08807: Lysophospholipase L1 (2-acylglycerophosphoethanolamine, n-C16:1) (periplasm) | H2O + 1-Acyl-sn-glycero-3-phosphoethanolamine hexadec-9-enoyl <=> H+ + Glycerophosphoethanolamine + hexadecenoate | cytosol | 3.1.1.5 | peg.2934 | -
rxn08809: Lysophospholipase L1 (2-acylglycerophosphoethanolamine, n-C18:1) (periplasm) | H2O + L-2-Lysophosphatidylethanolamine <=> H+ + Glycerophosphoethanolamine + octadecenoate | cytosol | 3.1.1.5 | peg.2934 | -
rxn08844: Lysophospholipase L2 (2-acylglycerophosphoethanolamine, n-C18:1) | H2O + 2-Acyl-sn-glycero-3-phosphoethanolamine octadec-11-enoyl <=> H+ + Glycerophosphoethanolamine + octadecenoate | cytosol | 3.1.1.5 | peg.2934 | -
rxn08805: Lysophospholipase L1 (2-acylglycerophosphoethanolamine, n-C14:1) (periplasm) | H2O + 1-Acyl-sn-glycero-3-phosphoethanolamine tetradec-7-enoyl <=> H+ + Glycerophosphoethanolamine + tetradecenoate | cytosol | 3.1.1.5 | peg.2934 | -
rxn08840: Lysophospholipase L2 (2-acylglycerophosphoethanolamine, n-C14:1) | H2O + 2-Acyl-sn-glycero-3-phosphoethanolamine tetradec-7-enoyl <=> H+ + Glycerophosphoethanolamine + tetradecenoate | cytosol | 3.1.1.5 | peg.2934 | -
rxn08806: Lysophospholipase L1 (2-acylglycerophosphoethanolamine, n-C16:0) (periplasm) | H2O + 1-Acyl-sn-glycero-3-phosphoethanolamine hexadecanoyl <=> H+ + Palmitate + Glycerophosphoethanolamine | cytosol | 3.1.1.5 | peg.2934 | -
rxn08813: Lysophospholipase L1 (2-acylglycerophosphoglycerol, n-C16:0) (periplasm) | H2O + 1-Acyl-sn-glycero-3-phosphoglycerol hexadecanoyl <=> H+ + Palmitate + Glycerophosphoglycerol | cytosol | 3.1.1.5 | peg.2934 | -
rxn08820: Lysophospholipase L2 (2-acylglycerophosphotidate, n-C16:0) | H2O + 2-hexadecanoyl-sn-glycerol 3-phosphate <=> H+ + Glycerol-3-phosphate + Palmitate | cytosol | 3.1.1.5 | peg.2934 | -
rxn08800: Lysophospholipase L1 (2-acylglycerophosphotidate, n-C16:1) (periplasm) | H2O + 1-hexadec-9-enoyl-sn-glycerol 3-phosphate <=> H+ + Glycerol-3-phosphate + hexadecenoate | cytosol | 3.1.1.5 | peg.2934 | -
rxn08823: Lysophospholipase L2 (2-acylglycerophosphotidate, n-C18:1) | H2O + 2-octadec-11-enoyl-sn-glycerol 3-phosphate <=> H+ + Glycerol-3-phosphate + octadecenoate | cytosol | 3.1.1.5 | peg.2934 | -
rxn09113: Phosphatidylglycerol synthase (n-C18:0) | Glycerol-3-phosphate + CDP-1,2-dioctadecanoylglycerol <=> CMP + Phosphatidylglycerophosphate dioctadecanoyl | cytosol | 2.7.8.5 | (peg.1584) or (peg.2183) | -
rxn08547: glycerol-3-phosphate acyltransferase (C14:0) | Glycerol-3-phosphate + Myristoyl-ACP => ACP + 1-tetradecanoyl-sn-glycerol 3-phosphate | cytosol | 2.3.1.15 | (peg.2259 and peg.910) or (peg.2964) | -
rxn05408: 2-methylpropionyl-CoA:[acyl-carrier-protein] transferase | Isobutyryl-CoA + ACP <=> CoA + isobutyryl-ACP | cytosol | 2.3.1.0 | peg.2257 | -
rxn05409: 2-methylpropionyl-ACP:malonyl-[acyl-carrier-protein] C-acyltransferase (decarboxylating) | H+ + Malonyl-acyl-carrierprotein- + isobutyryl-ACP => CO2 + ACP + 4-methyl-3-oxo-pentanoyl-ACP | cytosol | 2.3.1.0 | peg.2254 and peg.2258 | -
rxn05383: 3-methylbutanoyl-CoA:[acyl-carrier-protein] transferase | Isovaleryl-CoA + ACP <=> CoA + isovaleryl-ACP | cytosol | 2.3.1.0 | peg.2257 | -
rxn05384: 3-methylbutanoyl-ACP:malonyl-[acyl-carrier-protein] C-acyltransferase (decarboxylating) | H+ + Malonyl-acyl-carrierprotein- + isovaleryl-ACP => CO2 + ACP + 5-methyl-3-oxo-hexanoyl-ACP | cytosol | 2.3.1.0 | peg.2254 and peg.2258 | -
rxn05456: 14-methyl-pentadecanoyl-ACP:[acyl-carrier-protein] transferase | CoA + 14-methyl-pentadecanoyl-ACP <=> fa6coa + ACP | cytosol | 2.3.1.0 | peg.2257 | -
rxn10219: isohexadecanoyl-1-acylglycerol-3-phosphate O-acyltransferase | fa6coa + 1-isohexadecanoyl-sn-glycerol 3-phosphate => CoA + 1,2-diisohexadecanoyl-sn-glycerol 3-phosphate | cytosol | 2.3.1.51 | (peg.2185) or (peg.2209) or (peg.2682) | -
rxn10225: isohexadecanoyl-phosphatidate cytidylyltransferase | CTP + 1,2-diisohexadecanoyl-sn-glycerol 3-phosphate <=> PPi + CDP-1,2-diisohexadecanoylglycerol | cytosol | 2.7.7.41 | (peg.2184) or (peg.2460) | -
rxn10264: isohexadecanoyl-CDPdiacylglycerol:sn-glycerol-3-phosphate 3-phosphatidyltransferase | Glycerol-3-phosphate + CDP-1,2-diisohexadecanoylglycerol <=> CMP + Diisohexadecanoylphosphatidylglycerophosphate | cytosol | 2.7.8.5 | (peg.1584) or (peg.2183) | -
rxn10231: isohexadecanoyl-CDPdiacylglycerol-serine O-phosphatidyltransferase | L-Serine + CDP-1,2-diisohexadecanoylglycerol => CMP + H+ + Diisohexadecanoylphosphatidylserine | cytosol | 2.7.8.8 | peg.3196 | -
rxn10237: isohexadecanoyl-phosphatidylserine decarboxylase | 2 H+ + Diisohexadecanoylphosphatidylserine <=> CO2 + Diisohexadecanoylphosphatidylethanolamine | cytosol | 4.1.1.65 | peg.3219 | -
rxn10258: isohexadecanoyl-Diacylglycerol kinase | ATP + 1,2-Diisohexadecanoyl-sn-glycerol <=> ADP + 1,2-diisohexadecanoyl-sn-glycerol 3-phosphate | cytosol | 2.7.1.107 | peg.571 | -
rxn10210: isohexadecanoyl-glycerol-3-phosphate O-acyltransferase | Glycerol-3-phosphate + fa6coa => CoA + 1-isohexadecanoyl-sn-glycerol 3-phosphate | cytosol | 2.3.1.15 | (peg.2259 and peg.910) or (peg.2964) | -
rxn05455: 12-methyl-tridecanoyl-ACP:[acyl-carrier-protein] transferase | CoA + 12-methyl-tridecanoyl-ACP <=> fa1coa + ACP | cytosol | 2.3.1.0 | peg.2257 | -
rxn10207: isotetradecanoyl-glycerol-3-phosphate O-acyltransferase | Glycerol-3-phosphate + fa1coa => CoA + 1-isotetradecanoyl-sn-glycerol 3-phosphate | cytosol | 2.3.1.15 | (peg.2259 and peg.910) or (peg.2964) | -